Vitamin B6 metabolism in Acinetobacter sp. N54.MGS-139
Subsystem of 1637509.0 (lanl/friendlyNets), a genome-scale metabolic model of Acinetobacter sp. N54.MGS-139. It holds 7 reactions and 6 genes.
The model file names no subsystems; reactions are grouped by the subsystem or pathway that their identifiers have in BiGG, VMH, KEGG or MetaCyc, so a group may be only a fragment of its pathway.

1. pyridoxine 5'-phosphate synthase (rxn04070_c0), EC 2.6.99.2
   1-deoxy-D-xylulose5-phosphate + 3-Amino-2-oxopropyl phosphate → Pyridoxine phosphate + 2 H2O + Phosphate + H+  (cytosol)
   Genes: WP_017386244.1

2. Pyridoxine 5-phosphate:oxygen oxidoreductase (deaminating) (rxn00209_c0), EC 1.4.3.5
   O2 + Pyridoxine phosphate → Pyridoxal phosphate + H2O2  (cytosol)
   Genes: WP_017481810.1

3. Pyridoxamine-5'-phosphate:oxygen oxidoreductase (deaminating) (rxn00208_c0), EC 1.4.3.5
   Pyridoxamine phosphate + H2O + O2 → Pyridoxal phosphate + NH3 + H2O2  (cytosol)
   Genes: WP_017481810.1

4. NAD-dependent threonine 4-phosphate dehydrogenase (rxn03951_c0), EC 1.1.1.262
   4-(Phosphonooxy)-threonine + NAD ⇌ 2-Amino-3-oxo-4-phosphonooxybutyrate + NADH + H+  (cytosol)
   Genes: WP_080613012.1

5. 4-phospho-D-erythronate:NAD+ 2-oxidoreductase (rxn02939_c0), EC 1.1.1.290
   4-Phosphoerythronate + NAD ⇌ 2-Oxo-3-hydroxy-4-phosphobutanoate + NADH + H+  (cytosol)
   Genes: WP_017480532.1

6. O-Phospho-4-hydroxy-L-threonine:2-oxoglutarate aminotransferase (rxn03445_c0), EC 2.6.1.52
   2-Oxoglutarate + 4-(Phosphonooxy)-threonine ⇌ L-Glutamate + 2-Oxo-3-hydroxy-4-phosphobutanoate  (cytosol)
   Genes: WP_002118825.1

7. O-Phospho-4-hydroxy-L-threonine phospho-lyase (adding water) (rxn03446_c0), EC 4.2.3.1
   H2O + 4-(Phosphonooxy)-threonine → 4-Hydroxy-L-threonine + Phosphate  (cytosol)
   Genes: WP_002048893.1